A KEGG organism pathway
Organism: Burkholderia cepacia GG4 (Prokaryotes > Bacteria > Betaproteobacteria > Burkholderia) (part 10 of 10)
Derived from the reference map by orthology, which does not show that the pathway is active here.

## Further reactions
Nicotinamide D-ribonucleotide <=> NAD+. ATP + Nicotinamide D-ribonucleotide <=> Diphosphate + NAD+ (R00137, EC 2.7.7.1, 2.7.7.18). Catalysed by nicotinate-nucleotide adenylyltransferase: GEM_1113; bifunctional NMN adenylyltransferase/nudix hydrolase: GEM_3577.
Nicotinamide D-ribonucleotide <=> Nicotinamide. Nicotinamide D-ribonucleotide + Diphosphate <=> Nicotinamide + 5-Phospho-alpha-D-ribose 1-diphosphate (R01271, EC 2.4.2.12). Catalysed by nicotinamide phosphoribosyltransferase: GEM_3578.
Nicotinamide D-ribonucleotide <=> Nicotinate D-ribonucleotide. Nicotinamide D-ribonucleotide + H2O <=> Nicotinate D-ribonucleotide + Ammonia (R02322, EC 3.5.1.42). Catalysed by nicotinamide-nucleotide amidase: GEM_2894.
2,4-Diketo-3-deoxy-L-fuconate <=> (S)-Lactate. 2,4-Diketo-3-deoxy-L-fuconate + H2O <=> (S)-Lactate + Pyruvate (R10691, EC 3.7.1.26). Catalysed by 2,4-didehydro-3-deoxy-L-rhamnonate hydrolase: GEM_3405, GEM_5701.
Deoxyuridine <=> dUMP. dUMP + H2O <=> Deoxyuridine + Orthophosphate (R02102, EC 3.1.3.5). Catalysed by 5'/3'-nucleotidase: GEM_1603, GEM_5369.
(R)-Lactaldehyde <=> Methylglyoxal. (R)-Lactaldehyde + NAD+ <=> Methylglyoxal + NADH + H+ (R02527, EC 1.1.1.79). Catalysed by glyoxylate/hydroxypyruvate reductase: GEM_0482.
(R)-S-Lactoylglutathione <=> Methylglyoxal. (R)-S-Lactoylglutathione <=> Glutathione + Methylglyoxal (R02530, EC 4.4.1.5). Catalysed by lactoylglutathione lyase: GEM_0740.
beta-D-Fructose 6-phosphate <=> alpha-D-Glucose 6-phosphate. alpha-D-Glucose 6-phosphate <=> beta-D-Fructose 6-phosphate (R02740, EC 5.3.1.9). Catalysed by glucose-6-phosphate isomerase: GEM_1510.
2-Deoxy-D-ribose 5-phosphate <=> Deoxyribose. 2-Deoxy-D-ribose 5-phosphate + ADP <=> Deoxyribose + ATP (R02750, EC 2.7.1.15). Catalysed by ribokinase: GEM_1811, GEM_1970.
3-Oxoacyl-[acyl-carrier protein] <=> (3R)-3-Hydroxyacyl-[acyl-carrier protein]. (3R)-3-Hydroxyacyl-[acyl-carrier protein] + NADP+ <=> 3-Oxoacyl-[acyl-carrier protein] + NADPH + H+ (R02767, EC 1.1.1.100). Catalysed by 3-oxoacyl-[acyl-carrier protein] reductase: GEM_0683, GEM_1011, GEM_1118, GEM_2012, GEM_2396, GEM_3660, GEM_4091, GEM_4103, GEM_4971, GEM_5772.
(3R)-3-Hydroxyacyl-[acyl-carrier protein] <=> trans-2,3-Dehydroacyl-[acyl-carrier protein]. (3R)-3-Hydroxyacyl-[acyl-carrier protein] <=> trans-2,3-Dehydroacyl-[acyl-carrier protein] + H2O (R10208, EC 4.2.1.59). Catalysed by 3-hydroxyacyl-[acyl-carrier-protein] dehydratase: GEM_1432.
UDP-N-acetylmuramoyl-L-alanine <=> UDP-N-acetylmuramoyl-L-alanyl-D-glutamate. ATP + UDP-N-acetylmuramoyl-L-alanine + D-Glutamate <=> ADP + Orthophosphate + UDP-N-acetylmuramoyl-L-alanyl-D-glutamate (R02783, EC 6.3.2.9). Catalysed by UDP-N-acetylmuramoylalanine--D-glutamate ligase: GEM_2961.
UDP-N-acetylmuramoyl-L-alanyl-gamma-D-glutamyl-L-lysine <=> UDPMurNAc(oyl-L-Ala-D-gamma-Glu-L-Lys-D-Ala-D-Ala). ATP + UDP-N-acetylmuramoyl-L-alanyl-gamma-D-glutamyl-L-lysine + D-Alanyl-D-alanine <=> ADP + Orthophosphate + UDPMurNAc(oyl-L-Ala-D-gamma-Glu-L-Lys-D-Ala-D-Ala) (R04573, EC 6.3.2.10). Catalysed by UDP-N-acetylmuramoyl-tripeptide--D-alanyl-D-alanine ligase: GEM_2963.
UDPMurNAc(oyl-L-Ala-D-gamma-Glu-L-Lys-D-Ala-D-Ala) <=> MurAc(oyl-L-Ala-D-gamma-Glu-L-Lys-D-Ala-D-Ala)-diphospho-undecaprenol. UDPMurNAc(oyl-L-Ala-D-gamma-Glu-L-Lys-D-Ala-D-Ala) + di-trans,poly-cis-Undecaprenyl phosphate <=> UMP + MurAc(oyl-L-Ala-D-gamma-Glu-L-Lys-D-Ala-D-Ala)-diphospho-undecaprenol (R05629, EC 2.7.8.13). Catalysed by phospho-N-acetylmuramoyl-pentapeptide-transferase: GEM_2962.
MurAc(oyl-L-Ala-D-gamma-Glu-L-Lys-D-Ala-D-Ala)-diphospho-undecaprenol <=> Undecaprenyl-diphospho-N-acetylmuramoyl-(N-acetylglucosamine)-L-alanyl-gamma-D-glutamyl-L-lysyl-D-alanyl-D-alanine. MurAc(oyl-L-Ala-D-gamma-Glu-L-Lys-D-Ala-D-Ala)-diphospho-undecaprenol + UDP-N-acetyl-alpha-D-glucosamine <=> Undecaprenyl-diphospho-N-acetylmuramoyl-(N-acetylglucosamine)-L-alanyl-gamma-D-glutamyl-L-lysyl-D-alanyl-D-alanine + UDP (R05662, EC 2.4.1.227). Catalysed by UDP-N-acetylglucosamine--N-acetylmuramyl-(pentapeptide) pyrophosphoryl-undecaprenol N-acetylglucosamine transferase: GEM_2959.
XTP <=> Xanthosine 5'-phosphate. XTP + H2O <=> Xanthosine 5'-phosphate + Diphosphate (R02720, EC 3.6.1.66). Catalysed by XTP/dITP diphosphohydrolase: GEM_2531.
5-Hydroxyindoleacetaldehyde <=> Serotonin. Serotonin + H2O + Oxygen <=> 5-Hydroxyindoleacetaldehyde + Ammonia + Hydrogen peroxide (R02908, EC 1.4.3.4). Catalysed by monoamine oxidase: GEM_5461, GEM_5472.
D-Sorbitol <=> L-Sorbose. D-Sorbitol + FAD <=> FADH2 + L-Sorbose (R02925, EC 1.1.99.21). Catalysed by D-sorbitol/glycerol dehydrogenase (acceptor) large subunit: GEM_0835.
Pantetheine <=> Pantetheine 4'-phosphate. ATP + Pantetheine <=> ADP + Pantetheine 4'-phosphate (R02971, EC 2.7.1.33). Catalysed by type III pantothenate kinase: GEM_0532.
UDP-N-acetylmuramoyl-L-alanine <=> UDP-N-acetylmuramate. ATP + UDP-N-acetylmuramate + L-Alanine <=> ADP + Orthophosphate + UDP-N-acetylmuramoyl-L-alanine (R03193, EC 6.3.2.8). Catalysed by UDP-N-acetylmuramate--alanine ligase: GEM_2958.
4-Trimethylammoniobutanal <=> 4-Trimethylammoniobutanoate. 4-Trimethylammoniobutanal + NAD+ + H2O <=> 4-Trimethylammoniobutanoate + NADH + H+ (R03283, EC 1.2.1.3). Catalysed by aldehyde dehydrogenase (NAD+): GEM_1012, GEM_1658, GEM_3210, GEM_4717, GEM_5254.
4-Trimethylammoniobutanoate <=> Carnitine. 4-Trimethylammoniobutanoate + 2-Oxoglutarate + Oxygen <=> Carnitine + Succinate + CO2 (R02397, EC 1.14.11.1). Catalysed by gamma-butyrobetaine dioxygenase: GEM_3400, GEM_4721.
3-Hydroxyphenylacetate <=> 3,4-Dihydroxyphenylacetate. 3-Hydroxyphenylacetate + Oxygen + NADH + H+ <=> 3,4-Dihydroxyphenylacetate + NAD+ + H2O (R03299, EC 1.14.14.9). Catalysed by 4-hydroxyphenylacetate 3-monooxygenase: GEM_5625.
2-Carboxy-2,5-dihydro-5-oxofuran-2-acetate <=> 3-Carboxy-cis,cis-muconate (R03307, EC 5.5.1.2). Catalysed by 3-carboxy-cis,cis-muconate cycloisomerase: GEM_5526.
3-Carboxy-cis,cis-muconate <=> 3,4-Dihydroxybenzoate. 3,4-Dihydroxybenzoate + Oxygen <=> 3-Carboxy-cis,cis-muconate (R01631, EC 1.13.11.3). Catalysed by protocatechuate 3,4-dioxygenase, alpha subunit: GEM_4446; protocatechuate 3,4-dioxygenase, beta subunit: GEM_4445.
(R)-3-(4-Hydroxyphenyl)lactate <=> 3-(4-Hydroxyphenyl)pyruvate. (R)-3-(4-Hydroxyphenyl)lactate + NAD+ <=> 3-(4-Hydroxyphenyl)pyruvate + NADH + H+ (R03337, EC 1.1.1.237). Catalysed by hydroxycarboxylate dehydrogenase B: GEM_3531.
(R)-3-(4-Hydroxyphenyl)lactate <=> 3-(4-Hydroxyphenyl)pyruvate. (R)-3-(4-Hydroxyphenyl)lactate + NADP+ <=> 3-(4-Hydroxyphenyl)pyruvate + NADPH + H+ (R03339, EC 1.1.1.237). Catalysed by hydroxycarboxylate dehydrogenase B: GEM_3531.
2-Carboxy-2,5-dihydro-5-oxofuran-2-acetate <=> 2-Oxo-2,3-dihydrofuran-5-acetate. 2-Carboxy-2,5-dihydro-5-oxofuran-2-acetate <=> 2-Oxo-2,3-dihydrofuran-5-acetate + CO2 (R03470, EC 4.1.1.44). Catalysed by 4-carboxymuconolactone decarboxylase: GEM_1581, GEM_3322, GEM_4533, GEM_5098, GEM_5524.
2',3'-Cyclic AMP <=> 3'-AMP. 2',3'-Cyclic AMP + H2O <=> 3'-AMP (R03537, EC 3.1.4.16). Catalysed by 2',3'-cyclic-nucleotide 2'-phosphodiesterase / 3'-nucleotidase: GEM_0535.
3'-AMP <=> Adenosine. 3'-AMP + H2O <=> Adenosine + Orthophosphate (R01562, EC 3.1.3.6). Catalysed by 2',3'-cyclic-nucleotide 2'-phosphodiesterase / 3'-nucleotidase: GEM_0535; 5'/3'-nucleotidase: GEM_1603, GEM_5369.
2',3'-Cyclic UMP <=> 3'-UMP. 2',3'-Cyclic UMP + H2O <=> 3'-UMP (R03538, EC 3.1.4.16). Catalysed by 2',3'-cyclic-nucleotide 2'-phosphodiesterase / 3'-nucleotidase: GEM_0535.
3'-UMP <=> Uridine. 3'-UMP + H2O <=> Uridine + Orthophosphate (R01877, EC 3.1.3.6). Catalysed by 2',3'-cyclic-nucleotide 2'-phosphodiesterase / 3'-nucleotidase: GEM_0535; 5'/3'-nucleotidase: GEM_1603, GEM_5369.
Cyanate <=> Carbamate. Cyanate + H+ + HCO3- <=> CO2 + Carbamate (R03546, EC 4.2.1.104). Catalysed by cyanate lyase: GEM_5319.
Carbamate <=> Carbamoyl phosphate. ATP + Carbamate <=> ADP + Carbamoyl phosphate (R01395, EC 6.3.5.5). Catalysed by carbamoyl-phosphate synthase large subunit: GEM_2162; carbamoyl-phosphate synthase small subunit: GEM_2164.
L-Selenocysteine <=> L-Alanine + Hydrogen selenide. L-Selenocysteine + Reduced acceptor <=> Hydrogen selenide + L-Alanine + Acceptor (R03599, EC 4.4.1.16). Catalysed by cysteine desulfurase / selenocysteine lyase: GEM_5195.
Hydrogen selenide <=> Selenophosphoric acid. ATP + Hydrogen selenide + H2O <=> AMP + Selenophosphoric acid + Orthophosphate (R03595, EC 2.7.9.3). Catalysed by selenide, water dikinase: GEM_5850.
Selenophosphoric acid <=> L-Selenocysteinyl-tRNA(Sec). L-Seryl-tRNA(Sec) + Selenophosphoric acid <=> L-Selenocysteinyl-tRNA(Sec) + Orthophosphate (R08219, EC 2.9.1.1). Catalysed by L-seryl-tRNA(Ser) seleniumtransferase: GEM_4774.
Glutaminyl-tRNA <=> L-Glutamine. ATP + L-Glutamine + tRNA(Gln) <=> AMP + Diphosphate + Glutaminyl-tRNA (R03652, EC 6.1.1.18). Catalysed by glutaminyl-tRNA synthetase: GEM_2025.
2-Dehydro-3-deoxy-L-fuconate <=> L-Fuconate. L-Fuconate <=> 2-Dehydro-3-deoxy-L-fuconate + H2O (R03688, EC 4.2.1.68). Catalysed by L-fuconate dehydratase: GEM_3406.
Aminoacetone <=> Methylglyoxal. Aminoacetone + H2O + Oxygen <=> Methylglyoxal + Ammonia + Hydrogen peroxide (R02529, EC 1.4.3.4). Catalysed by monoamine oxidase: GEM_5461, GEM_5472.
Phylloquinone <=> Phylloquinol. Phylloquinone + NADH + H+ <=> Phylloquinol + NAD+ (R03816, EC 1.6.5.2). Catalysed by NAD(P)H dehydrogenase (quinone): GEM_4558, GEM_4996; NAD(P)H dehydrogenase (quinone): GEM_0226; NAD(P)H dehydrogenase (quinone): GEM_5420.
Glutaminyl-tRNA <=> L-Glutamyl-tRNA(Gln). Glutaminyl-tRNA + L-Glutamate + Orthophosphate + ADP <=> L-Glutamyl-tRNA(Gln) + L-Glutamine + ATP + H2O (R03905, EC 6.3.5.7). Catalysed by aspartyl-tRNA(Asn)/glutamyl-tRNA(Gln) amidotransferase subunit A: GEM_0326, GEM_2498; aspartyl-tRNA(Asn)/glutamyl-tRNA(Gln) amidotransferase subunit B: GEM_0327; aspartyl-tRNA(Asn)/glutamyl-tRNA(Gln) amidotransferase subunit C: GEM_0325.
2',3'-Cyclic CMP <=> 3'-CMP. 2',3'-Cyclic CMP + H2O <=> 3'-CMP (R03929, EC 3.1.4.16). Catalysed by 2',3'-cyclic-nucleotide 2'-phosphodiesterase / 3'-nucleotidase: GEM_0535.
3'-CMP <=> Cytidine. 3'-CMP + H2O <=> Cytidine + Orthophosphate (R02370, EC 3.1.3.6). Catalysed by 2',3'-cyclic-nucleotide 2'-phosphodiesterase / 3'-nucleotidase: GEM_0535; 5'/3'-nucleotidase: GEM_1603, GEM_5369.
2-Hydroxyglutarate <=> 2-Hydroxyglutaryl-CoA. Acetyl-CoA + 2-Hydroxyglutarate <=> Acetate + 2-Hydroxyglutaryl-CoA (R04000, EC 2.8.3.12). Catalysed by glutaconate CoA-transferase, subunit B: GEM_4081.
3-Hydroxyisovaleryl-CoA <=> 3-Methylcrotonyl-CoA. 3-Hydroxyisovaleryl-CoA <=> 3-Methylcrotonyl-CoA + H2O (R04137, EC 4.2.1.17). Catalysed by enoyl-CoA hydratase: GEM_2980; 3-hydroxyacyl-CoA dehydrogenase / enoyl-CoA hydratase / 3-hydroxybutyryl-CoA epimerase / enoyl-CoA isomerase: GEM_4690.
2-Aminoethylphosphonate <=> Phosphonoacetaldehyde. 2-Aminoethylphosphonate + Pyruvate <=> Phosphonoacetaldehyde + L-Alanine (R04152, EC 2.6.1.37). Catalysed by 2-aminoethylphosphonate-pyruvate transaminase: GEM_0286, GEM_4497, GEM_5896.
(2S,3S)-3-Hydroxy-2-methylbutanoyl-CoA <=> 2-Methylacetoacetyl-CoA. (2S,3S)-3-Hydroxy-2-methylbutanoyl-CoA + NAD+ <=> 2-Methylacetoacetyl-CoA + NADH + H+ (R04203, EC 1.1.1.35). Catalysed by 3-hydroxyacyl-CoA dehydrogenase / enoyl-CoA hydratase / 3-hydroxybutyryl-CoA epimerase / enoyl-CoA isomerase: GEM_4690.
(2S,3S)-3-Hydroxy-2-methylbutanoyl-CoA <=> 2-Methylbut-2-enoyl-CoA. (2S,3S)-3-Hydroxy-2-methylbutanoyl-CoA <=> 2-Methylbut-2-enoyl-CoA + H2O (R04204, EC 4.2.1.17). Catalysed by enoyl-CoA hydratase: GEM_2980; 3-hydroxyacyl-CoA dehydrogenase / enoyl-CoA hydratase / 3-hydroxybutyryl-CoA epimerase / enoyl-CoA isomerase: GEM_4690.
2-Methylbut-2-enoyl-CoA <=> (S)-2-Methylbutanoyl-CoA. (S)-2-Methylbutanoyl-CoA + Acceptor <=> 2-Methylbut-2-enoyl-CoA + Reduced acceptor (R03172, EC 1.3.8.7). Catalysed by acyl-CoA dehydrogenase: GEM_1747, GEM_4407, GEM_4564, GEM_4689, GEM_5443.
O-1-Alk-1-enyl-2-acyl-sn-glycero-3-phosphoethanolamine <=> 1-Alkenyl-2-acylglycerol. O-1-Alk-1-enyl-2-acyl-sn-glycero-3-phosphoethanolamine + H2O <=> 1-Alkenyl-2-acylglycerol + Ethanolamine phosphate (R07381, EC 3.1.4.3). Catalysed by phospholipase C: GEM_0283, GEM_0485, GEM_2347, GEM_4286.
3-(3-Hydroxyphenyl)propanoic acid <=> 3-(2,3-Dihydroxyphenyl)propanoate. 3-(3-Hydroxyphenyl)propanoic acid + Oxygen + NADH + H+ <=> 3-(2,3-Dihydroxyphenyl)propanoate + H2O + NAD+ (R06786, EC 1.14.13.127). Catalysed by 3-(3-hydroxy-phenyl)propionate hydroxylase: GEM_2509, GEM_2711.
Phenylpropanoate <=> cis-3-(Carboxy-ethyl)-3,5-cyclo-hexadiene-1,2-diol. Phenylpropanoate + Oxygen + NADH + H+ <=> cis-3-(Carboxy-ethyl)-3,5-cyclo-hexadiene-1,2-diol + NAD+ (R06782, EC 1.14.12.19). Catalysed by 3-phenylpropionate/trans-cinnamate dioxygenase ferredoxin reductase component: GEM_3775; 3-phenylpropionate/trans-cinnamate dioxygenase ferredoxin component: GEM_3763.
5-Hydroxyindoleacetaldehyde <=> 5-Hydroxyindoleacetate. 5-Hydroxyindoleacetaldehyde + NAD+ + H2O <=> 5-Hydroxyindoleacetate + H+ + NADH (R04903, EC 1.2.1.3). Catalysed by aldehyde dehydrogenase (NAD+): GEM_1012, GEM_1658, GEM_3210, GEM_4717, GEM_5254.
5-Hydroxykynurenamine <=> 4,6-Dihydroxyquinoline. 5-Hydroxykynurenamine + H2O + Oxygen <=> 4,6-Dihydroxyquinoline + Ammonia + Hydrogen peroxide + H2O (R04908, EC 1.4.3.4). Catalysed by monoamine oxidase: GEM_5461, GEM_5472.
L-Selenocystathionine <=> Selenohomocysteine. L-Selenocystathionine + H2O <=> Selenohomocysteine + Ammonia + Pyruvate (R04941, EC 4.4.1.13). Catalysed by cysteine-S-conjugate beta-lyase: GEM_1643, GEM_3592; cysteine-S-conjugate beta-lyase: GEM_4752, GEM_5803.
Selenohomocysteine <=> L-Selenomethionine. Selenohomocysteine + 5-Methyltetrahydropteroyltri-L-glutamate <=> L-Selenomethionine + Tetrahydropteroyltri-L-glutamate (R09365, EC 2.1.1.13, 2.1.1.14). Catalysed by 5-methyltetrahydrofolate--homocysteine methyltransferase: GEM_0520, GEM_0521; 5-methyltetrahydropteroyltriglutamate--homocysteine methyltransferase: GEM_3194.
L-Selenomethionine <=> Selenomethionyl-tRNA(Met). ATP + L-Selenomethionine + tRNA(Met) <=> AMP + Diphosphate + Selenomethionyl-tRNA(Met) (R04773, EC 6.1.1.10). Catalysed by methionyl-tRNA synthetase: GEM_0994.
2',3'-Cyclic GMP <=> Guanosine 3'-phosphate. 2',3'-Cyclic GMP + H2O <=> Guanosine 3'-phosphate (R05135, EC 3.1.4.16). Catalysed by 2',3'-cyclic-nucleotide 2'-phosphodiesterase / 3'-nucleotidase: GEM_0535.
Guanosine 3'-phosphate <=> Guanosine. Guanosine 3'-phosphate + H2O <=> Guanosine + Orthophosphate (R02148, EC 3.1.3.6). Catalysed by 2',3'-cyclic-nucleotide 2'-phosphodiesterase / 3'-nucleotidase: GEM_0535; 5'/3'-nucleotidase: GEM_1603, GEM_5369.
trans-3-Chloroacrylic acid <=> trans-3-Chloroallyl aldehyde. trans-3-Chloroallyl aldehyde + H2O <=> trans-3-Chloroacrylic acid + 2 H+ (R05237, EC 1.2.1.3). Catalysed by aldehyde dehydrogenase (NAD+): GEM_1012, GEM_1658, GEM_3210, GEM_4717, GEM_5254.
trans-3-Chloroallyl aldehyde <=> trans-3-Chloro-2-propene-1-ol. trans-3-Chloro-2-propene-1-ol + NAD+ <=> trans-3-Chloroallyl aldehyde + NADH + H+ (R05233, EC 1.1.1.1). Catalysed by alcohol dehydrogenase: GEM_1655, GEM_4746.
cis-3-Chloroacrylic acid <=> cis-3-Chloroallyl aldehyde. cis-3-Chloroallyl aldehyde + H2O <=> cis-3-Chloroacrylic acid + 2 H+ (R05238, EC 1.2.1.3). Catalysed by aldehyde dehydrogenase (NAD+): GEM_1012, GEM_1658, GEM_3210, GEM_4717, GEM_5254.
cis-3-Chloroallyl aldehyde <=> cis-3-Chloro-2-propene-1-ol. cis-3-Chloro-2-propene-1-ol + NAD+ <=> cis-3-Chloroallyl aldehyde + NADH + H+ (R05234, EC 1.1.1.1). Catalysed by alcohol dehydrogenase: GEM_1655, GEM_4746.
Chloroacetic acid <=> Chloroacetaldehyde. Chloroacetaldehyde + NAD+ + H2O <=> Chloroacetic acid + NADH + H+ (R05286, EC 1.2.1.3). Catalysed by aldehyde dehydrogenase (NAD+): GEM_1012, GEM_1658, GEM_3210, GEM_4717, GEM_5254.
Chloroacetic acid <=> Glycolate. Chloroacetic acid + H2O <=> Glycolate + Hydrochloric acid (R05287, EC 3.8.1.2, 3.8.1.3). Catalysed by 2-haloacid dehalogenase: GEM_1390, GEM_4587; haloacetate dehalogenase: GEM_0476.
2-Chloromaleylacetate <=> 2-Maleylacetate. 2-Chloromaleylacetate + NADH <=> 2-Maleylacetate + NAD+ + Cl- (R05355, EC 1.3.1.32). Catalysed by maleylacetate reductase: GEM_4965, GEM_5253.
cis-2-Chloro-4-carboxymethylenebut-2-en-1,4-olide <=> 2-Chloromaleylacetate. cis-2-Chloro-4-carboxymethylenebut-2-en-1,4-olide + H2O <=> 2-Chloromaleylacetate (R05511, EC 3.1.1.45). Catalysed by carboxymethylenebutenolidase: GEM_4876.
4-Chlorophenol <=> 4-Chlorocatechol. 4-Chlorophenol + Oxygen + NADPH + H+ <=> 4-Chlorocatechol + NADP+ + H2O (R05441, EC 1.14.13.20). Catalysed by 2,4-dichlorophenol 6-monooxygenase: GEM_2096.
4-Chlorocatechol <=> 5-Chloro-2-hydroxymuconic semialdehyde. 4-Chlorocatechol + Oxygen <=> 5-Chloro-2-hydroxymuconic semialdehyde (R05406, EC 1.13.11.2). Catalysed by catechol 2,3-dioxygenase: GEM_5406.
D-Arabitol <=> D-Xylulose. D-Arabitol + NAD+ <=> D-Xylulose + NADH + H+ (R05604, EC 1.1.1.11). Catalysed by D-arabinitol 4-dehydrogenase: GEM_0845.
D-Galactarate <=> 5-Dehydro-4-deoxy-D-glucarate. D-Galactarate <=> 5-Dehydro-4-deoxy-D-glucarate + H2O (R05608, EC 4.2.1.42). Catalysed by galactarate dehydratase: GEM_5883; L-talarate/galactarate dehydratase: GEM_3437.
Cobalt-precorrin 3 <=> Cobalt-precorrin 4. Cobalt-precorrin 3 + S-Adenosyl-L-methionine <=> Cobalt-precorrin 4 + S-Adenosyl-L-homocysteine (R05809, EC 2.1.1.131). Catalysed by cobalt-precorrin 5A hydrolase / cobalt-factor III methyltransferase / precorrin-3B C17-methyltransferase: GEM_1745.
L-Allothreonine <=> Glycine. L-Allothreonine <=> Glycine + Acetaldehyde (R06171, EC 4.1.2.48). Catalysed by threonine aldolase: GEM_5728.
(R,R)-Tartaric acid <=> 2-Hydroxy-3-oxosuccinate. (R,R)-Tartaric acid + NAD+ <=> 2-Hydroxy-3-oxosuccinate + NADH + H+ (R06180, EC 1.1.1.93). Catalysed by tartrate dehydrogenase/decarboxylase / D-malate dehydrogenase: GEM_5064, GEM_5555.
4-Fluorocatechol <=> 3-Fluoro-cis,cis-muconate. 4-Fluorocatechol + Oxygen <=> 3-Fluoro-cis,cis-muconate (R08115, EC 1.13.11.1). Catalysed by catechol 1,2-dioxygenase: GEM_4994.
3-Fluoro-cis,cis-muconate <=> 4-Fluoromuconolactone (R08116, EC 5.5.1.1). Catalysed by muconate cycloisomerase: GEM_4993.
4-Fluoromuconolactone <=> 2-Maleylacetate. 4-Fluoromuconolactone + H2O <=> 2-Maleylacetate + Hydrofluoric acid (R08121, EC 3.1.1.45). Catalysed by carboxymethylenebutenolidase: GEM_4876.
Ethanol <=> Acetaldehyde. Ethanol + Ubiquinone <=> Acetaldehyde + Ubiquinol (R09479, EC 1.1.5.5). Catalysed by alcohol dehydrogenase (quinone), cytochrome c subunit: GEM_4221, GEM_4395.
1D-chiro-Inositol <=> 1-Keto-D-chiro-inositol. 1D-chiro-Inositol + NAD+ <=> 1-Keto-D-chiro-inositol + NADH + H+ (R09951, EC 1.1.1.369). Catalysed by myo-inositol 2-dehydrogenase / D-chiro-inositol 1-dehydrogenase: GEM_2002.
Linamarin <=> Acetone cyanohydrin. Linamarin + H2O <=> Acetone cyanohydrin + beta-D-Glucose (R10040, EC 3.2.1.21). Catalysed by beta-glucosidase: GEM_4672.
2-Dehydro-3-deoxy-L-fuconate <=> 2,4-Diketo-3-deoxy-L-fuconate. 2-Dehydro-3-deoxy-L-fuconate + NAD+ <=> 2,4-Diketo-3-deoxy-L-fuconate + NADH + H+ (R10690, EC 1.1.1.434). Catalysed by 2-dehydro-3-deoxy-L-fuconate 4-dehydrogenase: GEM_3404.
L-Allothreonine <=> L-2-Amino-3-oxobutanoic acid. L-Allothreonine + NADP+ <=> L-2-Amino-3-oxobutanoic acid + NADPH + H+ (R10851, EC 1.1.1.381). Catalysed by 3-hydroxy acid dehydrogenase / malonic semialdehyde reductase: GEM_2728.
(S)-2-Aminobutanoate <=> 2-Oxobutanoate. (S)-2-Aminobutanoate + 2-Oxoglutarate <=> 2-Oxobutanoate + L-Glutamate (R10991, EC 2.6.1.42). Catalysed by branched-chain amino acid aminotransferase: GEM_0802.
(S)-2-Aminobutanoate <=> gamma-L-Glutamyl-L-2-aminobutyrate. ATP + L-Glutamate + (S)-2-Aminobutanoate <=> ADP + Orthophosphate + gamma-L-Glutamyl-L-2-aminobutyrate (R10993, EC 6.3.2.2). Catalysed by glutamate---cysteine ligase: GEM_0279, GEM_0575.
H. pylori KDO2-lipid IVA <=> Stearoyl-KDO2-lipid IVA. Octadecanoyl-[acyl-carrier protein] + H. pylori KDO2-lipid IVA <=> Stearoyl-KDO2-lipid IVA + Acyl-carrier protein (R12193, EC 2.3.1.-). Catalysed by Kdo2-lipid IVA lauroyltransferase/acyltransferase: GEM_0359.
Acyl-[acyl-carrier protein] <=> Acyl phosphate. Acyl-[acyl-carrier protein] + Orthophosphate <=> Acyl phosphate + Acyl-carrier protein (R12240, EC 2.3.1.274). Catalysed by phosphate acyltransferase: GEM_2399.
Daidzin <=> Daidzein. Daidzin + H2O <=> Daidzein + beta-D-Glucose (R13051, EC 3.2.1.21). Catalysed by beta-glucosidase: GEM_4672.
beta-L-Fucopyranose <=> L-Fucono-1,5-lactone. beta-L-Fucopyranose + NADP+ <=> L-Fucono-1,5-lactone + NADPH + H+ (R13105, EC 1.1.1.435). Catalysed by L-fucose dehydrogenase: GEM_3407.
Acyl-[acyl-carrier protein] + Malonyl-[acyl-carrier protein] <=> 3-Oxoacyl-[acyl-carrier protein] + CO2 + Acyl-carrier protein (R02768, EC 2.3.1.179, 2.3.1.41). Catalysed by 3-oxoacyl-[acyl-carrier-protein] synthase I: GEM_0675; 3-oxoacyl-[acyl-carrier-protein] synthase II: GEM_2394.

## Other genes on the map
GEM_3081: ubiquinol-cytochrome c reductase, iron-sulfur subunit [K00411; EC 7.1.1.8]
GEM_3080: cytochrome b/b6 domain-containing protein [K00412]
GEM_3079: cytochrome c1 [K00413]
GEM_0620: Cyd operon protein YbgT [K00424; EC 7.1.1.7]
GEM_1691: cyd operon protein YbgT [K00424; EC 7.1.1.7]
GEM_0923: stearoyl-CoA desaturase [K00507; EC 1.14.19.1]
GEM_5661: hypothetical protein [K01822; EC 5.3.3.1]
GEM_0095: F0F1 ATP synthase subunit A [K02108]
GEM_0097: F0F1 ATP synthase subunit B [K02109]
GEM_0096: ATP synthase C chain [K02110]
GEM_0099: F0F1 ATP synthase subunit alpha [K02111; EC 7.1.2.2, 7.2.2.1]
GEM_0101: F0F1 ATP synthase subunit beta [K02112; EC 7.1.2.2, 7.2.2.1]
GEM_0098: F0F1 ATP synthase subunit delta [K02113]
GEM_0102: AtpC protein [K02114]
GEM_3605: ATP synthase F1 subunit epsilon [K02114]
GEM_0100: F0F1 ATP synthase subunit gamma [K02115]
GEM_3606: ATP synthase F1 subunit gamma [K02115]
GEM_4899: F0F1 ATP synthase subunit gamma [K02115]
GEM_0595: cytochrome C oxidase assembly protein [K02258]
GEM_0593: cytochrome-c oxidase [K02274; EC 7.1.1.9]
GEM_0592: cytochrome c oxidase subunit II [K02275; EC 7.1.1.9]
GEM_0597: putative cytochrome c oxidase subunit III [K02276; EC 7.1.1.9]
GEM_0726: cytochrome c oxidase subunit III [K02299]
GEM_1361: cytochrome o ubiquinol oxidase, subunit III [K02299]
GEM_0727: cytochrome C oxidase subunit IV [K02300]
GEM_1362: cytochrome C oxidase subunit IV [K02300]
GEM_5885: RbsD or FucU transport [K02431; EC 5.1.3.29]
GEM_5407: ferredoxin [K02639]
GEM_2540: lipopolysaccharide heptosyltransferase I [K02841; EC 2.4.99.23]
GEM_2629: lipopolysaccharide heptosyltransferase I [K02841; EC 2.4.99.23]
GEM_0800: lipopolysaccharide heptosyltransferase II [K02843; EC 2.4.99.24]
GEM_1095: glycosyl transferase family 9 [K02849; EC 2.4.99.25]
GEM_2965: Peptidoglycan glycosyltransferase [K03587; EC 3.4.16.4]
GEM_4393: peptidoglycan glycosyltransferase [K03587; EC 3.4.16.4]
GEM_2908: MtgA protein [K03814; EC 2.4.99.28]
GEM_3253: Vanillate monooxygenase [K03862; EC 1.14.13.82]
GEM_3252: ferredoxin [K03863]
GEM_3722: FAD-dependent pyridine nucleotide-disulfide oxidoreductase [K03885; EC 1.6.5.9]
GEM_4877: NADH dehydrogenase [K03885; EC 1.6.5.9]
GEM_5424: FAD-dependent pyridine nucleotide-disulfide oxidoreductase [K03885; EC 1.6.5.9]
GEM_1476: penicillin-binding protein 1A [K05366; EC 2.4.99.28, 3.4.16.4]
GEM_3134: 1A family penicillin-binding protein [K05366; EC 2.4.99.28, 3.4.16.4]
GEM_3221: Peptidoglycan glycosyltransferase [K05366; EC 2.4.99.28, 3.4.16.4]
GEM_4271: Peptidoglycan glycosyltransferase [K05366; EC 2.4.99.28, 3.4.16.4]
GEM_5759: penicillin-binding protein, 1A family [K05366; EC 2.4.99.28, 3.4.16.4]
GEM_3902: penicillin-binding protein 1C [K05367; EC 2.4.99.28]
GEM_0322: penicillin-binding protein 2 [K05515; EC 3.4.16.4]
GEM_0543: penicillin-binding protein 6 [K07258; EC 3.4.16.4]
GEM_0814: D-alanyl-D-alanine carboxypeptidase/D-alanyl-D-alanine-endopeptidase [K07259; EC 3.4.16.4, 3.4.21.-]
GEM_0200: cytochrome c, class I [K08738]
GEM_0965: class I cytochrome c [K08738]
GEM_1773: lysine/ornithine N-monooxygenase [K10531; EC 1.14.13.195, 1.14.13.196]
GEM_5292: peptidase C45, acyl-coenzyme A/6-aminopenicillanic acid acyl-transferase [K19200]
GEM_2895: hypothetical protein [K21830; EC 3.1.3.75]
GEM_0468: N-acylglucosamine 2-epimerase [K29027; EC 5.3.1.7]

Name of this pathway: Metabolic pathways - Burkholderia cepacia GG4
KEGG pathway bct01100

## Modules complete in this genome
Valine/isoleucine biosynthesis, pyruvate => valine / 2-oxobutanoate => isoleucine (M00019)
Serine biosynthesis, glycerate-3P => serine (M00020)
Cysteine biosynthesis, serine => cysteine (M00021)
Shikimate pathway, phosphoenolpyruvate + erythrose-4P => chorismate (M00022)
Tryptophan biosynthesis, chorismate => tryptophan (M00023)
Phenylalanine biosynthesis, chorismate => phenylpyruvate => phenylalanine (M00024)
Tyrosine biosynthesis, chorismate => HPP => tyrosine (M00025)
Riboflavin biosynthesis, plants and bacteria, GTP => riboflavin/FMN/FAD (M00125)
Tetrahydrofolate biosynthesis, GTP => THF (M00126)
Histidine biosynthesis, PRPP => histidine (M00026)
Ornithine biosynthesis, glutamate => ornithine (M00028)
De novo purine biosynthesis, PRPP + glutamine => IMP (M00048)
Adenine ribonucleotide biosynthesis, IMP => ADP,ATP (M00049)
Guanine ribonucleotide biosynthesis, IMP => GDP,GTP (M00050)
Pyrimidine ribonucleotide biosynthesis, UMP => UDP/UTP,CDP/CTP (M00052)
Deoxyribonucleotide biosynthesis, ADP/GDP/CDP/UDP => dATP/dGTP/dCTP/dUTP (M00053)
Leucine degradation, leucine => acetoacetate + acetyl-CoA (M00036)
beta-Oxidation, acyl-CoA synthesis (M00086)
Polyamine biosynthesis, arginine => agmatine => putrescine => spermidine (M00133)
GABA biosynthesis, eukaryotes, putrescine => GABA (M00135)
CMP-KDO biosynthesis, ribulose-5P => CMP-KDO (M00063)
ADP-LDmanHep biosynthesis, sedoheptulose-7P => ADP-LDmanHep (M00064)
Cytochrome bd ubiquinol oxidase (M00153)
Tyrosine degradation, tyrosine => homogentisate (M00044)
Histidine degradation, histidine => N-formiminoglutamate => glutamate (M00045)
NADH:quinone oxidoreductase, prokaryotes (M00144)
Succinate dehydrogenase, prokaryotes (M00149)
Citrate cycle, first carbon oxidation, oxaloacetate => 2-oxoglutarate (M00010)
Citrate cycle, second carbon oxidation, 2-oxoglutarate => oxaloacetate (M00011)
Glyoxylate cycle (M00012)
Glycolysis, core module involving three-carbon compounds (M00002)
Gluconeogenesis, oxaloacetate => fructose-6P (M00003)
Pentose phosphate pathway (Pentose phosphate cycle) (M00004)
PRPP biosynthesis, ribose-5P => PRPP (M00005)
Pentose phosphate pathway, oxidative phase, glucose-6P => ribulose-5P (M00006)
NAD biosynthesis, aspartate => quinolinate => NAD (M00115)
Ubiquinone biosynthesis, prokaryotes, chorismate (+ polyprenyl-PP) => ubiquinol (M00117)
Pantothenate biosynthesis, valine/L-aspartate => pantothenate (M00119)
Pentose phosphate pathway, non-oxidative phase, fructose-6P => ribose-5P (M00007)
Entner-Doudoroff pathway, glucose-6P => glyceraldehyde-3P + pyruvate (M00008)
Citrate cycle (TCA cycle, Krebs cycle) (M00009)
Proline biosynthesis, glutamate => proline (M00015)
Lysine biosynthesis, succinyl-DAP pathway, aspartate => lysine (M00016)
Threonine biosynthesis, aspartate => homoserine => threonine (M00018)
Coenzyme A biosynthesis, pantothenate => CoA (M00120)
Heme biosynthesis, plants and bacteria, glutamate => heme (M00121)
Cobalamin biosynthesis, cobyrinate a,c-diamide => cobalamin (M00122)
Biotin biosynthesis, pimeloyl-ACP/CoA => biotin (M00123)
Acylglycerol degradation (M00098)
Assimilatory sulfate reduction, sulfate => H2S (M00176)
Homoprotocatechuate degradation, homoprotocatechuate => 2-oxohept-3-enedioate (M00533)
Cytochrome bc1 complex respiratory unit (M00151)
Cytochrome c oxidase, prokaryotes (M00155)
Benzene degradation, benzene => catechol (M00548)
UDP-Glc biosynthesis, Glc => UDP-Glc (M00549)
Galactonate degradation, De Ley-Doudoroff pathway, galactonate => glycerate-3P (M00552)
Betaine biosynthesis, choline => betaine (M00555)
Glycine cleavage system (M00621)
Cytochrome o ubiquinol oxidase (M00417)
Assimilatory nitrate reduction, nitrate => ammonia (M00531)
Anthranilate degradation, anthranilate => catechol (M00637)
Catechol ortho-cleavage, catechol => 3-oxoadipate (M00568)
Isoleucine biosynthesis, threonine => 2-oxobutanoate => isoleucine (M00570)
Catechol meta-cleavage, catechol => acetyl-CoA / 4-methylcatechol => propanoyl-CoA (M00569)
F-type ATPase, prokaryotes and chloroplasts (M00157)
Leucine biosynthesis, 2-oxoisovalerate => 2-oxoisocaproate (M00432)
Fatty acid biosynthesis, initiation (M00082)
Fatty acid biosynthesis, elongation (M00083)
CAM (Crassulacean acid metabolism), dark (M00168)
Pyruvate oxidation, pyruvate => acetyl-CoA (M00307)
beta-Oxidation (M00087)
Phosphatidylcholine (PC) biosynthesis, PE => PC (M00091)
Phosphatidylethanolamine (PE) biosynthesis, PA => PS => PE (M00093)
Arginine biosynthesis, ornithine => arginine (M00844)
dTDP-L-Rha biosynthesis, Glc-1P => dTDP-L-Rha (M00793)
Arginine succinyltransferase pathway, arginine => glutamate (M00879)
Lipoic acid biosynthesis, plants and bacteria, octanoyl-ACP => dihydrolipoyl-E2/H (M00881)
Molybdenum cofactor biosynthesis, GTP => molybdenum cofactor (M00880)
Pyrimidine deoxyribonucleotide biosynthesis, UDP => dTTP (M00938)
Betaine degradation, bacteria, betaine => pyruvate (M00975)
Proline degradation, proline => glutamate (M00970)
Guanine ribonucleotide degradation, GMP => Urate (M00959)
UDP-GlcNAc biosynthesis, prokaryotes, Fru-6P => UDP-GlcNAc (M00909)
Adenine ribonucleotide degradation, AMP => Urate (M00958)
UDP-MurNAc biosynthesis, Fru-6P => UDP-MurNAc (M00995)
PreQ1 biosynthesis, GTP => 7-Aminomethyl-7-deazaguanine (M00988)
UDP-ManNAcA biosynthesis, UDP-GlcNAc => UDP-ManNAcA (M01014)
UDP-MurNAc biosynthesis, anhMurNAc => UDP-MurNAc (M00996)
Methylcitrate cycle (M00982)
GDP-Man biosynthesis, Fru-6P => GDP-Man (M01000)
GDP-6-deoxy-Tal biosynthesis, GDP-Man => GDP-6-deoxy-Tal (M01019)
